Generic genome-scale metabolic model of Homo sapiens (saracardoso/Metabolic_Models): Transport reactions (part 10 of 19)
Organism: Homo sapiens
4197 reactions and 608 genes.

- H+ [cytosol] + Na+ [extracellular] → H+ [extracellular] + Na+ [cytosol]. HMR_5430, encoded by SLC9A3 or SLC9A1 or SLC9A2 or SLC9A5 or SLC9A4 or SLC9A9.
- K+ [cytosol] → K+ [extracellular]. HMR_5433, encoded by (ABCC8 and KCNJ8) or (ABCC9 and KCNJ8) or (ABCC8 and KCNJ11) or (ABCC9 and KCNJ11).
- 2 Na+ [extracellular] + taurolithocholate [extracellular] → 2 Na+ [cytosol] + taurolithocholate [cytosol]. HMR_5435, encoded by SLC10A1 or SLC10A2. PMID 11076396, 11819755, 17404808, 6384004.
- taurolithocholate [cytosol] ⇌ taurolithocholate [peroxisome]. Transprot of Taurolithocholate, Peroxisomal, no gene assigned.
- glycolithocholate [extracellular] + 2 Na+ [extracellular] → glycolithocholate [cytosol] + 2 Na+ [cytosol]. HMR_5436, encoded by SLC10A1 or SLC10A2. PMID 11076396, 11819755, 17404808, 6384004.
- 2 Na+ [extracellular] + tauroursodeoxycholate [extracellular] → 2 Na+ [cytosol] + tauroursodeoxycholate [cytosol]. HMR_5437, encoded by SLC10A1 or SLC10A2. PMID 11076396, 11819755, 17404808, 6384004.
- glycoursodeoxycholate [extracellular] + 2 Na+ [extracellular] → glycoursodeoxycholate [cytosol] + 2 Na+ [cytosol]. HMR_5438, encoded by SLC10A1 or SLC10A2. PMID 11076396, 11819755, 17404808, 6384004.
- bilirubin [extracellular] → bilirubin [cytosol]. HMR_5440, no gene assigned. PMID 12883891, 12856180, 11023036, 1554704, 18021224, 4553030, 793184, 8725559, 8781017, 12739169.
- citrate [extracellular] + H+ [extracellular] → citrate [cytosol] + H+ [cytosol]. HMR_5993, no gene assigned.
- citrate [extracellular] + Na+ [extracellular] → citrate [cytosol] + Na+ [cytosol]. HMR_5994, encoded by SLC13A2 or SLC13A5.
- citrate [extracellular] + 2 Na+ [extracellular] → citrate [cytosol] + 2 Na+ [cytosol]. HMR_5995, encoded by SLC13A2.
- citrate [extracellular] + 3 Na+ [extracellular] → citrate [cytosol] + 3 Na+ [cytosol]. HMR_5996, encoded by SLC7A6 or SLC13A3. PMID 12739168, 12915942.
- citrate [extracellular] + 4 Na+ [extracellular] → citrate [cytosol] + 4 Na+ [cytosol]. HMR_5997, encoded by SLC13A5. PMID 12915942.
- Na+ [extracellular] + Pi [extracellular] → Na+ [cytosol] + Pi [cytosol]. HMR_6057, encoded by SLC17A1. PMID 12811560.
- prostaglandin F2alpha [extracellular] → prostaglandin F2alpha [cytosol]. HMR_6247, encoded by SLC22A2 or SLC22A3 or SLCO2A1 or SLC22A1. PMID 12883891, 12856180, 11023036, 1554704, 18021224, 4553030, 793184, 8725559, 8781017, 12739169.
- prostaglandin D2 [extracellular] → prostaglandin D2 [cytosol]. HMR_6266, encoded by SLCO2A1. PMID 12883891, 12856180, 11023036, 1554704, 18021224, 4553030, 793184, 8725559, 8781017, 12739169.
- ATP [cytosol] + H2O [cytosol] + lipoic acid [extracellular] + 2 Na+ [extracellular] → ADP [cytosol] + H+ [cytosol] + lipoic acid [cytosol] + 2 Na+ [cytosol] + Pi [cytosol]. HMR_6406, encoded by SLC5A6. PMID 16415531.
- alpha-tocotrienol [cytosol] ⇌ alpha-tocotrienol [extracellular]. HMR_6424, no gene assigned.
- gamma-tocotrienol [extracellular] → gamma-tocotrienol [cytosol]. HMR_6439, no gene assigned.
- gamma-tocotrienol [cytosol] ⇌ gamma-tocotrienol [endoplasmic reticulum]. HMR_6440, no gene assigned.
- gamma-tocopherol [cytosol] ⇌ gamma-tocopherol [extracellular]. HMR_6462, no gene assigned.
- alpha-tocopherol [cytosol] ⇌ alpha-tocopherol [extracellular]. HMR_6474, encoded by NPC1L1 and SCARB1.
- FAD [cytosol] ⇌ FAD [extracellular]. HMR_6512, encoded by MTREX or PHPT1 or MTMR1 or PLPP1 or TRNT1 or MTMR2 or SGPP1 or MTMR6 or PLPP2 or PLPP3 or SGPP2. PMID 14977409, 17466261.
- hydrogen-cyanide [cytosol] ⇌ hydrogen-cyanide [extracellular]. HMR_6516, no gene assigned.
- retinol [extracellular] → retinol [cytosol]. HMR_6628, encoded by (RBP1 and STRA6 and RBP4) or (RBP2 and STRA6 and RBP4).
- retinol [cytosol] ⇌ retinol [endoplasmic reticulum]. HMR 6629, no gene assigned.
- benzo[a]pyrene [extracellular] → benzo[a]pyrene [cytosol]. HMR_7109, no gene assigned.
- naphthalene [extracellular] → naphthalene [cytosol]. HMR_7111, no gene assigned.
- aflatoxin B1 [extracellular] → aflatoxin B1 [cytosol]. HMR_7113, no gene assigned.
- trichloroethene [extracellular] → trichloroethene [cytosol]. HMR_7115, no gene assigned.
- bromobenzene [extracellular] → bromobenzene [cytosol]. HMR_7117, no gene assigned.
- 7,12-dimethylbenz[a]anthracene [extracellular] → 7,12-dimethylbenz[a]anthracene [cytosol]. HMR_7119, no gene assigned.
- 4-(n-nitrosomethylamino)-1-(3-pyridyl)-1-butanone [extracellular] → 4-(n-nitrosomethylamino)-1-(3-pyridyl)-1-butanone [cytosol]. HMR_7121, no gene assigned.
- 1-nitronaphthalene [extracellular] → 1-nitronaphthalene [cytosol]. HMR_7123, no gene assigned.
- 1,1-dichloroethylene [extracellular] → 1,1-dichloroethylene [cytosol]. HMR_7125, no gene assigned.
- 1,2-dibromoethane [extracellular] → 1,2-dibromoethane [cytosol]. HMR_7127, no gene assigned.
- heparan sulfate proteoglycan [Golgi apparatus] → heparan sulfate proteoglycan [extracellular]. HMR_7223, no gene assigned.
- heparan sulfate proteoglycan [extracellular] → heparan sulfate proteoglycan [lysosome]. HMR_7224, no gene assigned.
- xylitol [cytosol] ⇌ xylitol [extracellular]. HMR_7253, no gene assigned.
- keratan sulfate I [Golgi apparatus] → keratan sulfate I [extracellular]. HMR_7372, no gene assigned.
- keratan sulfate I [extracellular] → keratan sulfate I [lysosome]. HMR_7374, no gene assigned.
- keratan sulfate II (core 2-linked) [Golgi apparatus] → keratan sulfate II (core 2-linked) [extracellular]. HMR_7453, no gene assigned.
- keratan sulfate II (core 2-linked) [extracellular] → keratan sulfate II (core 2-linked) [lysosome]. HMR_7454, no gene assigned.
- keratan sulfate II (core 4-linked) [Golgi apparatus] → keratan sulfate II (core 4-linked) [extracellular]. HMR_7482, no gene assigned.
- keratan sulfate II (core 4-linked) [extracellular] → keratan sulfate II (core 4-linked) [lysosome]. HMR_7483, no gene assigned.
- chondroitin sulfate A (GalNAc4S-GlcA) proteoglycan [Golgi apparatus] → chondroitin sulfate A (GalNAc4S-GlcA) proteoglycan [extracellular]. HMR_7499, encoded by SLC29A2.
- chondroitin sulfate A (GalNAc4S-GlcA) proteoglycan [extracellular] → chondroitin sulfate A (GalNAc4S-GlcA) proteoglycan [lysosome]. HMR_7500, no gene assigned.
- chondroitin sulfate B - dermatan sulfate (IdoA2S-GalNAc4S) proteoglycan [Golgi apparatus] → chondroitin sulfate B - dermatan sulfate (IdoA2S-GalNAc4S) proteoglycan [extracellular]. HMR_7511, no gene assigned.
- chondroitin sulfate B - dermatan sulfate (IdoA2S-GalNAc4S) proteoglycan [extracellular] → chondroitin sulfate B - dermatan sulfate (IdoA2S-GalNAc4S) proteoglycan [lysosome]. HMR_7512, no gene assigned.
- chondroitin sulfate C (GalNAc6S-GlcA) proteoglycan [Golgi apparatus] → chondroitin sulfate C (GalNAc6S-GlcA) proteoglycan [extracellular]. HMR_7523, no gene assigned.
- chondroitin sulfate C (GalNAc6S-GlcA) proteoglycan [extracellular] → chondroitin sulfate C (GalNAc6S-GlcA) proteoglycan [lysosome]. HMR_7524, no gene assigned.
- chondroitin sulfate D (GlcNAc6S-GlcA2S) proteoglycan [Golgi apparatus] → chondroitin sulfate D (GlcNAc6S-GlcA2S) proteoglycan [extracellular]. HMR_7539, no gene assigned.
- chondroitin sulfate D (GlcNAc6S-GlcA2S) proteoglycan [extracellular] → chondroitin sulfate D (GlcNAc6S-GlcA2S) proteoglycan [lysosome]. HMR_7540, no gene assigned.
- chondroitin sulfate E (GalNAc4,6diS-GlcA) proteoglycan [Golgi apparatus] → chondroitin sulfate E (GalNAc4,6diS-GlcA) proteoglycan [extracellular]. HMR_7555, no gene assigned.
- chondroitin sulfate E (GalNAc4,6diS-GlcA) proteoglycan [extracellular] → chondroitin sulfate E (GalNAc4,6diS-GlcA) proteoglycan [lysosome]. HMR_7556, no gene assigned.
- PA6 [Golgi apparatus] → PA6 [extracellular]. HMR_7579, no gene assigned.
- PA6 [extracellular] → PA6 [lysosome]. HMR_7581, no gene assigned.
- n2m2nmasn [Golgi apparatus] ⇌ n2m2nmasn [extracellular]. HMR_7583, no gene assigned.
- n2m2nmasn [extracellular] → n2m2nmasn [lysosome]. HMR_7584, no gene assigned.
- 2-acetyl-1-alkyl-sn-glycero-3-phosphocholine [cytosol] ⇌ 2-acetyl-1-alkyl-sn-glycero-3-phosphocholine [extracellular]. HMR_7608, no gene assigned.
- 1-organyl-2-lyso-sn-glycero-3-phosphocholine [cytosol] ⇌ 1-organyl-2-lyso-sn-glycero-3-phosphocholine [extracellular]. HMR_7609, no gene assigned.
- 3 5-hydroxy-L-tryptophan [cytosol] + 2 ATP [cytosol] + 2 H2O [cytosol] → 3 5-hydroxy-L-tryptophan [extracellular] + 2 ADP [cytosol] + 2 H+ [cytosol] + 2 Pi [cytosol]. HMR_7634, encoded by SLC18A1 or SLC18A2.
- 3 adrenaline [cytosol] + 2 ATP [cytosol] + 2 H2O [cytosol] → 2 ADP [cytosol] + 3 adrenaline [extracellular] + 2 H+ [cytosol] + 2 Pi [cytosol]. HMR_7635, encoded by SLC18A1 or SLC18A2.
- adrenaline [cytosol] ⇌ adrenaline [extracellular]. HMR_9192, encoded by SLC22A2 or SLC29A4 or SLC22A1.
- apoC-lys [cytosol] ⇌ apoC-lys [extracellular]. HMR_7660, no gene assigned.
- 1-methylnicotinamide [cytosol] + ATP [cytosol] + H2O [cytosol] → 1-methylnicotinamide [extracellular] + ADP [cytosol] + H+ [cytosol] + Pi [cytosol]. HMR_7679, no gene assigned.
- 1-methylnicotinamide [cytosol] ⇌ 1-methylnicotinamide [extracellular]. HMR_9618, encoded by SLC22A2 or SLC22A1.
- cys-gly [extracellular] + 2 H+ [extracellular] → cys-gly [cytosol] + 2 H+ [cytosol]. HMR_7680, encoded by SLC15A1 or SLC15A2.
- PNP [cytosol] ⇌ PNP [extracellular]. HMR_7690, no gene assigned.
- ATP [cytosol] + cAMP [cytosol] + H2O [cytosol] → ADP [cytosol] + cAMP [extracellular] + H+ [cytosol] + Pi [cytosol]. HMR_7691, encoded by ABCC5 or ABCC11 or ABCC4.
- ATP [cytosol] + cGMP [cytosol] + H2O [cytosol] → ADP [cytosol] + cGMP [extracellular] + H+ [cytosol] + Pi [cytosol]. HMR_7692, encoded by ABCC5 or ABCC11 or ABCC4.
- heme [cytosol] ⇌ heme [extracellular]. HMR_7735, encoded by SLC46A1. PMID 17129779.
- NAD+ [cytosol] → NAD+ [extracellular]. HMR_7774, no gene assigned.
- ADP [cytosol] → ADP [extracellular]. HMR_7781, no gene assigned.
- CTP [cytosol] → CTP [extracellular]. HMR_7787, no gene assigned.
- CO [cytosol] ⇌ CO [extracellular]. HMR_7798, no gene assigned.
- ethanolamine [cytosol] ⇌ ethanolamine [extracellular]. HMR_7896, no gene assigned.
- ITP [cytosol] ⇌ ITP [extracellular]. HMR 7898, no gene assigned.
- dITP [cytosol] ⇌ dITP [extracellular]. HMR 7900, no gene assigned.
- hemoglobin [cytosol] ⇌ hemoglobin [extracellular]. HMR_7901, no gene assigned. PMID 12883891, 12856180, 11023036, 1554704, 18021224, 4553030, 793184, 8725559, 8781017, 12739169.
- Na+ [extracellular] + selenate [extracellular] → Na+ [cytosol] + selenate [cytosol]. HMR_7904, encoded by SLC13A1.
- ADP-ribose [cytosol] ⇌ ADP-ribose [extracellular]. HMR_7905, encoded by CD38.
- dihydroneopterin [cytosol] ⇌ dihydroneopterin [extracellular]. HMR 7906, no gene assigned.
- 6beta-hydroxytestosterone [cytosol] ⇌ 6beta-hydroxytestosterone [extracellular]. HMR_7961, no gene assigned.
- ATP [cytosol] + estrone-glucuronide [cytosol] + H2O [cytosol] → ADP [cytosol] + estrone-glucuronide [extracellular] + H+ [cytosol] + Pi [cytosol]. HMR_7964, encoded by ABCC3.
- androsterone-glucuronide [cytosol] + ATP [cytosol] + H2O [cytosol] → ADP [cytosol] + androsterone-glucuronide [extracellular] + H+ [cytosol] + Pi [cytosol]. HMR_7967, encoded by ABCC1.
- 5alpha-dihydrotestosterone-sulfate [cytosol] ⇌ 5alpha-dihydrotestosterone-sulfate [extracellular]. HMR_7975, no gene assigned.
- testosterone sulfate [cytosol] ⇌ testosterone sulfate [extracellular]. HMR_7979, no gene assigned.
- ATP [cytosol] + etiocholan-3alpha-ol-17-one 3-glucuronide [cytosol] + H2O [cytosol] → ADP [cytosol] + etiocholan-3alpha-ol-17-one 3-glucuronide [extracellular] + H+ [cytosol] + Pi [cytosol]. HMR_7982, encoded by ABCC1.
- 16-glucuronide-estriol [cytosol] + ATP [cytosol] + H2O [cytosol] → 16-glucuronide-estriol [extracellular] + ADP [cytosol] + H+ [cytosol] + Pi [cytosol]. HMR_7986, encoded by ABCC1.
- 5alpha-dihydrotestosterone-glucuronide [cytosol] + ATP [cytosol] + H2O [cytosol] → 5alpha-dihydrotestosterone-glucuronide [extracellular] + ADP [cytosol] + H+ [cytosol] + Pi [cytosol]. HMR_7990, encoded by ABCC1.
- vitamin D2 [cytosol] ⇌ vitamin D2 [extracellular]. HMR_7994, no gene assigned.
- 25-hydroxyvitamin D2 [cytosol] ⇌ 25-hydroxyvitamin D2 [extracellular]. HMR_7997, no gene assigned.
- calcidiol [cytosol] ⇌ calcidiol [extracellular]. HMR_8010, no gene assigned.
- [protein]-L-lysine [cytosol] ⇌ [protein]-L-lysine [extracellular]. HMR 8023, no gene assigned.
- [protein]-L-lysine [extracellular] ⇌ [protein]-L-lysine [nucleus]. Peptide (Lysine) Nuclear Transport via Diffusion (EC 3.1.4.17), no gene assigned.
- [protein]-L-lysine [cytosol] ⇌ [protein]-L-lysine [nucleus]. HMR_8024, no gene assigned.
- debrisoquin [cytosol] ⇌ debrisoquin [extracellular]. HMR_8031, encoded by SLC22A2.
- 4-hydroxy-debrisoquine [cytosol] ⇌ 4-hydroxy-debrisoquine [extracellular]. HMR_8033, no gene assigned.
- 4-nitrocatechol [cytosol] ⇌ 4-nitrocatechol [extracellular]. HMR_8035, no gene assigned.
- coumarin [cytosol] ⇌ coumarin [extracellular]. HMR_8039, no gene assigned.
- umbelliferone [cytosol] ⇌ umbelliferone [extracellular]. HMR_8041, no gene assigned.
- antipyrine [cytosol] ⇌ antipyrine [extracellular]. HMR_8042, no gene assigned.
- edaravone [cytosol] ⇌ edaravone [extracellular]. HMR_8044, no gene assigned.
- omeprazole [cytosol] ⇌ omeprazole [extracellular]. HMR_8045, no gene assigned.
- 5-hydroxy-omeprazole [cytosol] ⇌ 5-hydroxy-omeprazole [extracellular]. HMR_8047, no gene assigned.
- paclitaxel [cytosol] ⇌ paclitaxel [extracellular]. HMR_8048, no gene assigned.
- 6-hydroxypaclitaxel [cytosol] ⇌ 6-hydroxypaclitaxel [extracellular]. HMR_8050, no gene assigned.
- tolbutamide [cytosol] ⇌ tolbutamide [extracellular]. HMR_8051, no gene assigned.
- 4-hydroxy-tolbutamide [cytosol] ⇌ 4-hydroxy-tolbutamide [extracellular]. HMR_8053, no gene assigned.
- nifedipine [cytosol] ⇌ nifedipine [extracellular]. HMR_8054, no gene assigned.
- hydroxy-nifedipine [cytosol] ⇌ hydroxy-nifedipine [extracellular]. HMR 8056, no gene assigned.
- ebastine [cytosol] ⇌ ebastine [extracellular]. HMR_8057, no gene assigned.
- hydroxylated-ebastine [cytosol] ⇌ hydroxylated-ebastine [extracellular]. HMR_8061, no gene assigned.
- deoxyribose [cytosol] ⇌ deoxyribose [extracellular]. HMR_8073, no gene assigned.
- 2-methylcitrate [cytosol] ⇌ 2-methylcitrate [extracellular]. HMR_8079, no gene assigned.
- 3,4-dihydroxyphenylethyleneglycol [cytosol] ⇌ 3,4-dihydroxyphenylethyleneglycol [extracellular]. HMR_8080, no gene assigned.
- norepinephrine sulfate [cytosol] → norepinephrine sulfate [extracellular]. HMR_8095, no gene assigned.
- 4-nitrophenyl-sulfate [cytosol] ⇌ 4-nitrophenyl-sulfate [extracellular]. HMR_8101, no gene assigned.
- 4-pyridoxate [cytosol] + ATP [cytosol] + H2O [cytosol] → 4-pyridoxate [extracellular] + ADP [cytosol] + H+ [cytosol] + Pi [cytosol]. HMR_8103, no gene assigned.
- 5-alpha-dihydrotestosterone [cytosol] ⇌ 5-alpha-dihydrotestosterone [extracellular]. HMR_8104, no gene assigned.
- gal-glcnac-gal-globoside [cytosol] ⇌ gal-glcnac-gal-globoside [extracellular]. HMR_8154, no gene assigned.
- sialyl(1,3)-sialyl(2,6)-galactosylgloboside [cytosol] ⇌ sialyl(1,3)-sialyl(2,6)-galactosylgloboside [extracellular]. HMR_8158, no gene assigned.
- sialyl(2,3)-sialyl(2,6)-galactosylgloboside [cytosol] ⇌ sialyl(2,3)-sialyl(2,6)-galactosylgloboside [extracellular]. HMR_8161, no gene assigned.
- disialylgalactosylgloboside [cytosol] ⇌ disialylgalactosylgloboside [extracellular]. HMR_8164, no gene assigned.
- digalactosylceramidesulfate [cytosol] ⇌ digalactosylceramidesulfate [extracellular]. HMR_8214, no gene assigned.
- fucosyl-galactosylgloboside [cytosol] ⇌ fucosyl-galactosylgloboside [extracellular]. HMR_8223, no gene assigned.
- acetyl-CoA [cytosol] ⇌ acetyl-CoA [Golgi apparatus]. HMR_8225, encoded by SLC33A1.
- 9-O-acetylated-GD3 [cytosol] ⇌ 9-O-acetylated-GD3 [extracellular]. HMR_8229, no gene assigned.
- 9-O-acetylated-GT3 [cytosol] ⇌ 9-O-acetylated-GT3 [extracellular]. HMR_8231, no gene assigned.
- sphinganine-1-phosphate [cytosol] ⇌ sphinganine-1-phosphate [extracellular]. HMR_8240, no gene assigned.
- sphingosylphosphorylcholine [cytosol] ⇌ sphingosylphosphorylcholine [extracellular]. HMR_8247, no gene assigned.
- galgalgalthcrm heparan sulfate [cytosol] ⇌ galgalgalthcrm heparan sulfate [extracellular]. HMR_8253, no gene assigned.
- fucacgalfucgalacglcgalgluside heparan sulfate [cytosol] ⇌ fucacgalfucgalacglcgalgluside heparan sulfate [extracellular]. HMR_8266, no gene assigned.
- fucgalfucgalacglcgalgluside heparan sulfate [cytosol] ⇌ fucgalfucgalacglcgalgluside heparan sulfate [extracellular]. HMR_8270, no gene assigned.
- glycolipid [cytosol] ⇌ glycolipid [extracellular]. HMR_8273, no gene assigned.
- galfuc12gal14acglcgalgluside heparan sulfate [cytosol] ⇌ galfuc12gal14acglcgalgluside heparan sulfate [extracellular]. HMR_8283, no gene assigned.
- type III A glycolipid [cytosol] ⇌ type III A glycolipid [extracellular]. HMR_8290, no gene assigned.
- type IIIAb [cytosol] ⇌ type IIIAb [extracellular]. HMR_8297, no gene assigned.
- galfucgalacglcgal14acglcgalgluside heparan sulfate [cytosol] ⇌ galfucgalacglcgal14acglcgalgluside heparan sulfate [extracellular]. HMR_8300, no gene assigned.
- galgalfucfucgalacglcgalacglcgal14acglcgalgluside heparan sulfate [cytosol] ⇌ galgalfucfucgalacglcgalacglcgal14acglcgalgluside heparan sulfate [extracellular]. HMR_8304, no gene assigned.
- fucfucfucgalacglc13galacglcgal14acglcgalgluside heparan sulfate [cytosol] ⇌ fucfucfucgalacglc13galacglcgal14acglcgalgluside heparan sulfate [extracellular]. HMR_8311, no gene assigned.
- fucfuc132galacglcgal14acglcgalgluside heparan sulfate [cytosol] ⇌ fucfuc132galacglcgal14acglcgalgluside heparan sulfate [extracellular]. HMR_8313, no gene assigned.
- fucfucfucgalacglcgal14acglcgalgluside heparan sulfate [cytosol] ⇌ fucfucfucgalacglcgal14acglcgalgluside heparan sulfate [extracellular]. HMR_8315, no gene assigned.
- IV3Neu5Ac,III4Fuc-Lc4Cer [cytosol] ⇌ IV3Neu5Ac,III4Fuc-Lc4Cer [extracellular]. HMR_8321, no gene assigned.
- lacto-N-fucopentaosyl-III-ceramide [cytosol] ⇌ lacto-N-fucopentaosyl-III-ceramide [extracellular]. HMR_8324, no gene assigned.
- 3,8-LD1 [cytosol] ⇌ 3,8-LD1 [extracellular]. HMR_8329, no gene assigned.
- III3Fuc-nLc6Cer [cytosol] ⇌ III3Fuc-nLc6Cer [extracellular]. HMR_8336, no gene assigned.
- VI3NeuAc-nLc6Cer [cytosol] ⇌ VI3NeuAc-nLc6Cer [extracellular]. HMR_8339, no gene assigned.
- L-arabinose [cytosol] ⇌ L-arabinose [extracellular]. HMR_8340, no gene assigned.
- L-arabitol [cytosol] → L-arabitol [extracellular]. HMR_8343, no gene assigned.
- chitin-component [cytosol] ⇌ chitin-component [extracellular]. HMR 8374, no gene assigned.
- H2O2 [cytosol] ⇌ H2O2 [extracellular]. HMR_8408, no gene assigned.
- 2,6-dimethylheptanoyl-carnitine [cytosol] ⇌ 2,6-dimethylheptanoyl-carnitine [extracellular]. HMR_8420, no gene assigned.
- 1-alkyl-2-lysoglycerol-3-phosphocholine [cytosol] ⇌ 1-alkyl-2-lysoglycerol-3-phosphocholine [extracellular]. HMR_8520, no gene assigned.
- tyramine-O-sulfate [cytosol] → tyramine-O-sulfate [extracellular]. HMR_8536, no gene assigned.
- maltodecaose [cytosol] ⇌ maltodecaose [extracellular]. HMR 8567, no gene assigned.
- maltose [cytosol] ⇌ maltose [extracellular]. HMR_8586, encoded by SLC2A3.
- androsterone [cytosol] ⇌ androsterone [extracellular]. HMR_8593, no gene assigned.
- limonene [cytosol] ⇌ limonene [extracellular]. HMR_8595, no gene assigned.
- (-)-trans-carveol [cytosol] ⇌ (-)-trans-carveol [extracellular]. HMR_8597, no gene assigned.
- perillyl alcohol [cytosol] ⇌ perillyl alcohol [extracellular]. HMR_8599, no gene assigned.
- (+)-alpha-pinene [cytosol] ⇌ (+)-alpha-pinene [extracellular]. HMR_8600, no gene assigned.
- alpha-pinene-oxide [cytosol] ⇌ alpha-pinene-oxide [extracellular]. HMR_8602, no gene assigned.
- aquacob(III)alamin [extracellular] → aquacob(III)alamin [cytosol]. HMR_8612, no gene assigned.
- cytosine [cytosol] ⇌ cytosine [extracellular]. HMR_8636, encoded by SLC29A2.
- cortisol [cytosol] ⇌ cortisol [extracellular]. HMR_8678, no gene assigned.
- corticosterone [cytosol] ⇌ corticosterone [extracellular]. HMR_8679, no gene assigned.
- 3-mercaptolactate-cysteine-disulfide [cytosol] → 3-mercaptolactate-cysteine-disulfide [extracellular]. HMR_8686, no gene assigned.
- beta-carotene [cytosol] ⇌ beta-carotene [extracellular]. HMR_8696, no gene assigned.
- dopamine-3-O-sulfate [cytosol] → dopamine-3-O-sulfate [extracellular]. HMR_8723, no gene assigned.
- 3 Na+ [extracellular] + selenate [extracellular] → 3 Na+ [cytosol] + selenate [cytosol]. HMR_8732, encoded by SLC13A1.
- D-tagatose [extracellular] → D-tagatose [cytosol]. HMR_8760, no gene assigned.
- phenylacetylglutamine [cytosol] ⇌ phenylacetylglutamine [extracellular]. HMR_8797, no gene assigned.
- phenylacetylglycine [cytosol] ⇌ phenylacetylglycine [extracellular]. HMR_8798, no gene assigned.
- dehydroascorbic acid [cytosol] ⇌ dehydroascorbic acid [extracellular]. HMR_8846, encoded by SLC2A3 or SLC2A1 or SLC2A4.
- 3,5,3-triiodothyronine-4-sulfate [cytosol] → 3,5,3-triiodothyronine-4-sulfate [extracellular]. HMR_8849, no gene assigned.
- ATP [cytosol] + H2O [cytosol] + testosterone glucuronide [cytosol] → ADP [cytosol] + H+ [cytosol] + Pi [cytosol] + testosterone glucuronide [extracellular]. HMR_8850, encoded by ABCC1.
- testosterone [cytosol] ⇌ testosterone [extracellular]. HMR_8852, no gene assigned.
- 3 Na+ [extracellular] + thiosulfate [extracellular] → 3 Na+ [cytosol] + thiosulfate [cytosol]. HMR_8853, encoded by SLC13A1.
- thromboxane A2 [cytosol] ⇌ thromboxane A2 [extracellular]. HMR_8854, no gene assigned.
- 12-hydroxydodecanoic acid [cytosol] ⇌ 12-hydroxydodecanoic acid [extracellular]. HMR_8863, no gene assigned.
- 14-hydroxytetradecanoic acid [cytosol] ⇌ 14-hydroxytetradecanoic acid [extracellular]. HMR_8864, no gene assigned.
- 16-hydroxyhexadecanoic acid [cytosol] ⇌ 16-hydroxyhexadecanoic acid [extracellular]. HMR_8865, no gene assigned.
- 19-hydroxytestosterone [cytosol] ⇌ 19-hydroxytestosterone [extracellular]. HMR_8866, no gene assigned.
- aflatoxin B1-exo-8,9-epoxide [cytosol] ⇌ aflatoxin B1-exo-8,9-epoxide [extracellular]. HMR_8869, no gene assigned.
- estradiol-17beta [cytosol] ⇌ estradiol-17beta [extracellular]. HMR_8870, no gene assigned.
- IV3NeuAc,III3Fuc-nLc4Cer [cytosol] ⇌ IV3NeuAc,III3Fuc-nLc4Cer [extracellular]. HMR_8873, no gene assigned.
- globoside [cytosol] ⇌ globoside [extracellular]. HMR_8878, no gene assigned.
- GD1beta [cytosol] ⇌ GD1beta [extracellular]. HMR_8881, no gene assigned.
- GD1c [cytosol] ⇌ GD1c [extracellular]. HMR_8883, no gene assigned.
- betaine [extracellular] + 2 Na+ [extracellular] → betaine [cytosol] + 2 Na+ [cytosol]. HMR_8889, encoded by SLC6A12.
- ATP [cytosol] + H2O [cytosol] + K+ [extracellular] → ADP [cytosol] + H+ [cytosol] + K+ [cytosol] + Pi [cytosol]. HMR_8892 (EC 3.6.3.10), encoded by (ATP4A and ATP4B) or (ATP12A and ATP4B).
- glycerate [cytosol] → glycerate [extracellular]. HMR_8893, no gene assigned.
- GP1calpha [cytosol] ⇌ GP1calpha [extracellular]. HMR_8896, no gene assigned.
- GP1c [cytosol] ⇌ GP1c [extracellular]. HMR_8898, no gene assigned.
- GQ1balpha [cytosol] ⇌ GQ1balpha [extracellular]. HMR_8899, no gene assigned.
- GQ1b [cytosol] ⇌ GQ1b [extracellular]. HMR_8901, no gene assigned.
- GT1a [cytosol] ⇌ GT1a [extracellular]. HMR_8903, no gene assigned.
- 4-hydroxy-17beta-estradiol [cytosol] ⇌ 4-hydroxy-17beta-estradiol [extracellular]. HMR_8905, no gene assigned.
- 4-hydroxyphenylacetate [cytosol] ⇌ 4-hydroxyphenylacetate [extracellular]. HMR_8907, no gene assigned.
- lactose [Golgi apparatus] → lactose [cytosol]. HMR_8913, no gene assigned.
- lactose [cytosol] ⇌ lactose [lysosome]. HMR_8763, no gene assigned.
- Na+ [extracellular] + NH3 [cytosol] → Na+ [cytosol] + NH3 [extracellular]. HMR_8925, encoded by SLC9A3 or SLC9A1 or SLC9A2.
- (1R,2S)-naphthalene 1,2-oxide [cytosol] ⇌ (1R,2S)-naphthalene 1,2-oxide [extracellular]. HMR_8927, no gene assigned.
- progesterone [cytosol] ⇌ progesterone [extracellular]. HMR_8931, no gene assigned.
- XTP [cytosol] ⇌ XTP [extracellular]. HMR_9173, no gene assigned.
- itaconate [cytosol] ⇌ itaconate [extracellular]. HMR 9175, no gene assigned.
- estriol [cytosol] ⇌ estriol [extracellular]. HMR 9176, no gene assigned.
- D-arginine [cytosol] ⇌ D-arginine [extracellular]. HMR_9182, no gene assigned.
- ADP-glucose [cytosol] ⇌ ADP-glucose [extracellular]. HMR_9183, no gene assigned.
- ADP-mannose [cytosol] ⇌ ADP-mannose [extracellular]. HMR 9184, no gene assigned.
- D-ribulose [cytosol] ⇌ D-ribulose [extracellular]. HMR 9185, no gene assigned.
- glucose-1,6-bisphosphate [cytosol] ⇌ glucose-1,6-bisphosphate [extracellular]. HMR 9187, no gene assigned.
- hyodeoxycholate [cytosol] ⇌ hyodeoxycholate [extracellular]. HMR 9188, no gene assigned.
- glycodeoxycholate [cytosol] ⇌ glycodeoxycholate [extracellular]. HMR 9189, no gene assigned.
- agmatine [cytosol] ⇌ agmatine [extracellular]. HMR_9193, encoded by SLC22A2.
- Fe3+ [extracellular] → Fe3+ [cytosol]. HMR_9196, encoded by HEPH or SLC40A1.
- lipoic acid [extracellular] + 2 Na+ [extracellular] → lipoic acid [cytosol] + 2 Na+ [cytosol]. HMR 9608, encoded by SLC5A6.
- Na+ [extracellular] + succinate [extracellular] → Na+ [cytosol] + succinate [cytosol]. Na+/succinate symporter, encoded by SLC13A2.
- L-iduronic acid [cytosol] → L-iduronic acid [extracellular]. HMR_9636, no gene assigned.
- 5-deoxyadenosine [cytosol] ⇌ 5-deoxyadenosine [extracellular]. HMR_9637, no gene assigned.
- 4-aminobutanal [cytosol] ⇌ 4-aminobutanal [extracellular]. HMR 9638, no gene assigned.
- alloxan [cytosol] ⇌ alloxan [extracellular]. HMR 9639, no gene assigned.
- sphingosine [cytosol] ⇌ sphingosine [extracellular]. HMR_9641, no gene assigned.
- ADP-ribose-2-phosphate [cytosol] ⇌ ADP-ribose-2-phosphate [extracellular]. HMR 9642, no gene assigned.
- G00040 [cytosol] ⇌ G00040 [extracellular]. HMR_9643, no gene assigned.
- G00079 [cytosol] ⇌ G00079 [extracellular]. HMR 9644, no gene assigned.
- G00082 [cytosol] ⇌ G00082 [extracellular]. HMR_9645, no gene assigned.
- V3(NeuAc)2-Gb5Cer [cytosol] ⇌ V3(NeuAc)2-Gb5Cer [extracellular]. HMR 9647, no gene assigned.
- G00086 [cytosol] ⇌ G00086 [extracellular]. HMR_9651, no gene assigned.
- homovanillate [cytosol] → homovanillate [extracellular]. HMR 9652, no gene assigned.
- 4-hydroxyretinoic acid [cytosol] ⇌ 4-hydroxyretinoic acid [extracellular]. HMR 9656, no gene assigned.
- 3-deoxy-D-glycero-D-galacto-2-nonulosonic acid [cytosol] ⇌ 3-deoxy-D-glycero-D-galacto-2-nonulosonic acid [extracellular]. HMR 9657, no gene assigned.
- eumelanin [cytosol] ⇌ eumelanin [extracellular]. HMR_9659, no gene assigned.
- dolichol [cytosol] → dolichol [extracellular]. HMR 9720, no gene assigned.
- glycogen [cytosol] ⇌ glycogen [extracellular]. HMR_9728, no gene assigned.
- D-glucitol [cytosol] ⇌ D-glucitol [extracellular]. HMR_4312, encoded by ARCN1 or COPE or COPA or COPB1 or COPG2 or COPG1 or COPB2.
- creatine-phosphate [mitochondria] → creatine-phosphate [cytosol]. HMR_8430, no gene assigned.
- creatine-phosphate [cytosol] ⇌ creatine-phosphate [extracellular]. Transport of Creatine Phosphate, Extracellular (Assumed Diffusion), no gene assigned.
- (S)-3-sulfolactate [mitochondria] → (S)-3-sulfolactate [cytosol]. HMR_8070, no gene assigned.
- (S)-3-sulfolactate [cytosol] → (S)-3-sulfolactate [extracellular]. HMR_8071, no gene assigned.
- SAM [cytosol] → SAM [mitochondria]. HMR_9015, encoded by SLC25A26. PMID 14674884.
- CDP [cytosol] → CDP [mitochondria]. HMR 9019, no gene assigned.
- FAD [cytosol] → FAD [mitochondria]. HMR_9020, encoded by SLC25A32. PMID 32166001.
- pentanoyl-CoA [cytosol] ⇌ pentanoyl-CoA [mitochondria]. HMR 0166, no gene assigned.
- heptanoyl-CoA [cytosol] ⇌ heptanoyl-CoA [mitochondria]. HMR 0172, no gene assigned.
- octanoyl-CoA [cytosol] ⇌ octanoyl-CoA [mitochondria]. HMR_0175, no gene assigned.
- nonanoyl-CoA [cytosol] ⇌ nonanoyl-CoA [mitochondria]. HMR 0178, no gene assigned.
- decanoyl-CoA [cytosol] ⇌ decanoyl-CoA [mitochondria]. HMR 0182, no gene assigned.
- undecanoyl-CoA [cytosol] ⇌ undecanoyl-CoA [mitochondria]. HMR 0185, no gene assigned.
- acyl-CoA pool [cytosol] → acyl-CoA pool [mitochondria]. HMR_0578, no gene assigned. PMID 1550861.
- CL pool [cytosol] ⇌ CL pool [mitochondria]. HMR 0587, no gene assigned.
- 5(S)-HPETE [cytosol] ⇌ 5(S)-HPETE [mitochondria]. HMR 0962, no gene assigned.
- 5-oxo-6-trans-LTB4 [cytosol] ⇌ 5-oxo-6-trans-LTB4 [mitochondria]. HMR_1145, no gene assigned.
- 3-oxo-10(R)-hydroxy-octadeca-(6E,8E,12Z)-trienoate [cytosol] ⇌ 3-oxo-10(R)-hydroxy-octadeca-(6E,8E,12Z)-trienoate [mitochondria]. HMR_1173, no gene assigned.
- 5-oxo-(6E)-12-epi-LTB4 [cytosol] ⇌ 5-oxo-(6E)-12-epi-LTB4 [mitochondria]. HMR_1187, no gene assigned.
- 3-oxo-10(S)-hydroxy-octadeca-(6E,8E,12Z)-trienoate [cytosol] ⇌ 3-oxo-10(S)-hydroxy-octadeca-(6E,8E,12Z)-trienoate [mitochondria]. HMR_1215, no gene assigned.
- 20-COOH-10,11-dihydro-LTB4 [cytosol] ⇌ 20-COOH-10,11-dihydro-LTB4 [mitochondria]. HMR 1243, no gene assigned.
- 10,11-dihydro-LTB4-CoA [cytosol] → 10,11-dihydro-LTB4-CoA [mitochondria]. HMR_1267, no gene assigned.
- 10,11-dihydro-12-epi-LTB4 [cytosol] ⇌ 10,11-dihydro-12-epi-LTB4 [mitochondria]. HMR 1284, no gene assigned.
- HMG-CoA [cytosol] ⇌ HMG-CoA [mitochondria]. HMR_1572, no gene assigned.
- 5beta-cholestan-3alpha,7alpha,12alpha-triol [cytosol] ⇌ 5beta-cholestan-3alpha,7alpha,12alpha-triol [mitochondria]. HMR_1602, no gene assigned. PMID 12543708.
- cholesterol-STAR [cytosol] ⇌ cholesterol-STAR [mitochondria]. HMR_1925, no gene assigned.
- isocaproic-aldehyde [mitochondria] → isocaproic-aldehyde [cytosol]. HMR_1930, no gene assigned.
- isocaproic-aldehyde [cytosol] ⇌ isocaproic-aldehyde [extracellular]. HMR_8100, no gene assigned.
- isocaproic-aldehyde [cytosol] ⇌ isocaproic-aldehyde [endoplasmic reticulum]. 4-Methylpentanal Transport, Endoplasmatic Reticulum, no gene assigned. PMID 8428987.
- pregnenolone [cytosol] ⇌ pregnenolone [mitochondria]. HMR_1936, no gene assigned.
- 11-deoxycortisol [cytosol] → 11-deoxycortisol [mitochondria]. HMR_1994, no gene assigned. PMID 15583024.
- cortisol [cytosol] ⇌ cortisol [mitochondria]. HMR_1997, no gene assigned.
- 11-deoxycorticosterone [cytosol] → 11-deoxycorticosterone [mitochondria]. HMR_2008, no gene assigned. PMID 15583024.
- aldosterone [mitochondria] → aldosterone [cytosol]. HMR_2012, no gene assigned.
- aldosterone [cytosol] ⇌ aldosterone [extracellular]. HMR_2013, no gene assigned.
- estrone-2,3-quinone [cytosol] ⇌ estrone-2,3-quinone [mitochondria]. HMR_2065, no gene assigned.
- estrone-3,4-quinone [cytosol] ⇌ estrone-3,4-quinone [mitochondria]. HMR_2080, no gene assigned.
- 17beta-estradiol-3,4-quinone [cytosol] + H+ [inner mitochondria] → 17beta-estradiol-3,4-quinone [mitochondria] + H+ [mitochondria]. HMR_2094, no gene assigned.
- 17beta-estradiol-2,3-quinone [cytosol] ⇌ 17beta-estradiol-2,3-quinone [mitochondria]. HMR_2105, no gene assigned.
- 2-methyl-3-oxopropanoate [cytosol] ⇌ 2-methyl-3-oxopropanoate [mitochondria]. HMR_3762, no gene assigned.
- methylmalonate [cytosol] ⇌ methylmalonate [mitochondria]. HMR_3789, no gene assigned.
- L-glutamate 5-semialdehyde [cytosol] ⇌ L-glutamate 5-semialdehyde [mitochondria]. HMR_3818, no gene assigned.
- H2O2 [cytosol] ⇌ H2O2 [mitochondria]. HMR_3946, no gene assigned.
- aminoacetone [mitochondria] → aminoacetone [cytosol]. HMR_3954, no gene assigned.
- aminoacetone [extracellular] ⇌ aminoacetone [cytosol]. Assumed Passive Diffusion into Extracellular Space, no gene assigned.
- thiamin-PP [cytosol] + H+ [inner mitochondria] → H+ [mitochondria] + thiamin-PP [mitochondria]. HMR_4205, no gene assigned.
- nicotinamide D-ribonucleotide [cytosol] ⇌ nicotinamide D-ribonucleotide [mitochondria]. HMR 4266, no gene assigned.
- phenylacetaldehyde [cytosol] + H+ [inner mitochondria] → H+ [mitochondria] + phenylacetaldehyde [mitochondria]. HMR_4684, no gene assigned.
- phenylacetaldehyde [cytosol] ⇌ phenylacetaldehyde [mitochondria]. Intracellular Transport of Pacald, no gene assigned.
- pantetheine [cytosol] ⇌ pantetheine [mitochondria]. HMR_4720, no gene assigned.
- N-pantothenoylcysteine [cytosol] ⇌ N-pantothenoylcysteine [mitochondria]. HMR_4729, no gene assigned.
- protoporphyrinogen IX [cytosol] → protoporphyrinogen IX [mitochondria]. HMR_4754, encoded by ABCB6.
- protoporphyrin [cytosol] ⇌ protoporphyrin [mitochondria]. HMR 4756, encoded by ABCB6.
- heme [cytosol] ⇌ heme [mitochondria]. HMR_4760, encoded by ABCB6. PMID 17785948.
- GDP [cytosol] + GTP [mitochondria] ⇌ GDP [mitochondria] + GTP [cytosol]. HMR_4843, encoded by ALDH3A1 or ALDH3B2 or ALDH1A3. PMID 11078702.
- dUMP [mitochondria] → dUMP [cytosol]. HMR_4850, no gene assigned. PMID 12657464, 14519855, 16194150.
- dUMP [cytosol] ⇌ dUMP [nucleus]. HMR_7859, no gene assigned.
- malonate [cytosol] + Pi [mitochondria] → malonate [mitochondria] + Pi [cytosol]. HMR_4870, encoded by SLC25A10. PMID 14598172, 10585886, 4424886, 4441366, 5099217, 8329439.
- NH3 [cytosol] ⇌ NH3 [mitochondria]. HMR_4874, no gene assigned. PMID 3888072.
- H2O [cytosol] ⇌ H2O [mitochondria]. HMR_4888, encoded by AQP8. PMID 3888072, 4684694.
- O2 [cytosol] ⇌ O2 [mitochondria]. HMR_4898, no gene assigned.
- ATP [cytosol] + Pi [mitochondria] → ATP [mitochondria] + Pi [cytosol]. HMR_4905, no gene assigned. PMID 8132483.
- CoA [cytosol] ⇌ CoA [mitochondria]. HMR_4914, encoded by SLC25A16 or SLC25A42. PMID 14598172, 19429682.
- CO2 [cytosol] ⇌ CO2 [mitochondria]. HMR_4922, no gene assigned. PMID 3888072, 911815.
- urea [cytosol] ⇌ urea [mitochondria]. HMR_4951, encoded by AQP9. PMID 10505683, 10747366, 11546670, 12571750, 12856182, 8514890, 9124577.
- thymine [cytosol] → thymine [mitochondria]. HMR_4979, no gene assigned. PMID 12838422, 168203, 3728675, 8438778, 12006583, 14747464, 16595656, 17187757, 17279066, 6778226, 7479738, 7419607, 1260500.
- dGMP [mitochondria] → dGMP [cytosol]. HMR_4998, no gene assigned.
- dGMP [cytosol] ⇌ dGMP [lysosome]. HMR_8492, no gene assigned.
- dihydrothymine [mitochondria] → dihydrothymine [cytosol]. HMR_5014, no gene assigned. PMID 1260500.
- dihydrothymine [cytosol] + Na+ [cytosol] ⇌ Na+ [extracellular] + dihydrothymine [extracellular]. Transport of 5, 6-Dihydrothymine, Sodium Symport (EC 3.1.1.4), no gene assigned.
- dihydrothymine [cytosol] ⇌ dihydrothymine [extracellular]. Transport of 5, 6-Dihydrothymine, Diffusion (EC 3.1.1.4), no gene assigned.
- NH4+ [cytosol] ⇌ NH4+ [mitochondria]. HMR_5022, encoded by RHAG or RHBG or RHCG.
- guanosine [mitochondria] → guanosine [cytosol]. HMR_5036, encoded by SLC29A1. PMID 12838422, 12006583, 14747464, 16595656, 17187757, 17279066, 7479738.
- guanosine [cytosol] ⇌ guanosine [extracellular]. HMR_5037, encoded by SLC29A1 or SLC29A2. PMID 12838422, 12006583, 14747464, 16595656, 17187757, 17279066, 7479738.
- guanosine [extracellular] + Na+ [extracellular] → guanosine [cytosol] + Na+ [cytosol]. HMR_5129, encoded by SLC28A2 or SLC28A3. PMID 12856181, 10772724.
- guanosine [cytosol] ⇌ guanosine [lysosome]. HMR_7729, encoded by SLC29A3.
- guanosine [extracellular] + H+ [extracellular] ⇌ guanosine [cytosol] + H+ [cytosol]. Guanosine Transport in via Proton Symport Reversible, encoded by SLC28A3.
- guanosine [extracellular] + 2 Na+ [extracellular] → guanosine [cytosol] + 2 Na+ [cytosol]. HMR_6360, encoded by SLC28A3. PMID 12856181.
- Pi [cytosol] + H+ [inner mitochondria] → H+ [mitochondria] + Pi [mitochondria]. HMR_5043, encoded by SLC25A3. PMID 14598172, 18406340, 2670944, 8132483.
- mitoApo-[ACP] [cytosol] → mitoApo-[ACP] [mitochondria]. HMR_5222, no gene assigned.
- mitothioredoxin [cytosol] → mitothioredoxin [mitochondria]. HMR_5223, no gene assigned.
- STAR [mitochondria] → STAR [cytosol]. HMR_5225, no gene assigned.
- STAR [cytosol] → STAR [lysosome]. HMR_5224, no gene assigned.
- apocytochrome-C [cytosol] ⇌ apocytochrome-C [mitochondria]. HMR_5227, no gene assigned.
- dTMP [cytosol] ⇌ dTMP [mitochondria]. HMR_5304, no gene assigned. PMID 17124168.
- propanoyl-CoA [cytosol] ⇌ propanoyl-CoA [mitochondria]. HMR_5361, no gene assigned.
- ADP [cytosol] + ATP [mitochondria] ⇌ ADP [mitochondria] + ATP [cytosol]. HMR_6328, encoded by SLC25A5 or SLC25A4 or SLC25A6. PMID 1459, 18406340, 8132483, 14598172.
- ATP [mitochondria] + dATP [cytosol] → ATP [cytosol] + dATP [mitochondria]. HMR_6338, encoded by SLC25A19. PMID 14598172.
- ATP [mitochondria] + dGTP [cytosol] → ATP [cytosol] + dGTP [mitochondria]. HMR_6339, encoded by SLC25A19. PMID 14598172.
- ATP [mitochondria] + dUTP [cytosol] → ATP [cytosol] + dUTP [mitochondria]. HMR_6340, encoded by SLC25A19. PMID 14598172.
- ADP [mitochondria] + dATP [cytosol] → ADP [cytosol] + dATP [mitochondria]. HMR_6341, encoded by SLC25A19. PMID 14598172.
- ADP [mitochondria] + dGTP [cytosol] → ADP [cytosol] + dGTP [mitochondria]. HMR_6342, encoded by SLC25A19. PMID 14598172.
- ADP [mitochondria] + dUTP [cytosol] → ADP [cytosol] + dUTP [mitochondria]. HMR_6343, encoded by SLC25A19. PMID 14598172.
- dihydrolipoamide [cytosol] + H+ [inner mitochondria] → dihydrolipoamide [mitochondria] + H+ [mitochondria]. HMR 6408, no gene assigned.
- 3-carboxy-alpha-chromanol [cytosol] ⇌ 3-carboxy-alpha-chromanol [mitochondria]. HMR_6438, no gene assigned.
- gamma-carboxyethyl-hydroxychroman [mitochondria] → gamma-carboxyethyl-hydroxychroman [cytosol]. HMR_6454, no gene assigned.
- 5-carboxy-gamma-chromanol [mitochondria] + H+ [mitochondria] → 5-carboxy-gamma-chromanol [cytosol] + H+ [cytosol]. HMR_6455, no gene assigned.